# Glycolysis / Gluconeogenesis - Thermus thermophilus HB8
KEGG pathway ttj00010
Organism: Thermus thermophilus HB8 (Prokaryotes > Bacteria > Deinococcota > Thermus)
Genes are placed on KEGG's reference pathway by orthology. The organism may not use every step.
Class: Metabolism > Carbohydrate metabolism

Glycolysis is the process of converting glucose into pyruvate and generating small amounts of ATP (energy) and NADH (reducing power). It is a central pathway that produces important precursor metabolites: six-carbon compounds of glucose-6P and fructose-6P and three-carbon compounds of glycerone-P, glyceraldehyde-3P, glycerate-3P, phosphoenolpyruvate, and pyruvate. Acetyl-CoA, another important precursor metabolite, is produced by oxidative decarboxylation of pyruvate. When the enzyme genes of this pathway are examined in completely sequenced genomes, the reaction steps of three-carbon compounds from glycerone-P to pyruvate form a conserved core module, which is found in almost all organisms and which sometimes contains operon structures in bacterial genomes. Gluconeogenesis is a synthesis pathway of glucose from noncarbohydrate precursors. It is essentially a reversal of glycolysis with minor variations of alternative paths.

## Glycolysis (Embden-Meyerhof pathway), glucose => pyruvate (module M00001, complete in this genome)
1) alpha-D-Glucose => alpha-D-Glucose 6-phosphate. ATP + alpha-D-Glucose <=> ADP + alpha-D-Glucose 6-phosphate (R01786, EC 2.7.1.2). Catalysed by glucokinase: TTHA0299.
2) alpha-D-Glucose 6-phosphate <=> D-Fructose 6-phosphate (R13199, EC 5.3.1.9). Catalysed by glucose-6-phosphate isomerase: TTHA0277.
3) D-Fructose 6-phosphate => D-Fructose 1,6-bisphosphate. ATP + D-Fructose 6-phosphate <=> ADP + D-Fructose 1,6-bisphosphate (R00756, EC 2.7.1.11). Catalysed by 6-phosphofructokinase 1: TTHA1962.
4) D-Fructose 1,6-bisphosphate <=> Glycerone phosphate + D-Glyceraldehyde 3-phosphate (R01068, EC 4.1.2.13). Catalysed by fructose 1,6-bisphosphate aldolase/phosphatase: TTHA0980; fructose-bisphosphate aldolase, class II: TTHA1773.
5) Glycerone phosphate <=> D-Glyceraldehyde 3-phosphate. D-Glyceraldehyde 3-phosphate <=> Glycerone phosphate (R01015, EC 5.3.1.1). Catalysed by triosephosphate isomerase (TIM): TTHA0947.
6) D-Glyceraldehyde 3-phosphate <=> 3-Phospho-D-glyceroyl phosphate. D-Glyceraldehyde 3-phosphate + Orthophosphate + NAD+ <=> 3-Phospho-D-glyceroyl phosphate + NADH + H+ (R01061, EC 1.2.1.12). Catalysed by glyceraldehyde 3-phosphate dehydrogenase (phosphorylating): TTHA0905.
7) 3-Phospho-D-glyceroyl phosphate <=> 3-Phospho-D-glycerate. ATP + 3-Phospho-D-glycerate <=> ADP + 3-Phospho-D-glyceroyl phosphate (R01512, EC 2.7.2.3). Catalysed by phosphoglycerate kinase: TTHA0906.
8) 3-Phospho-D-glycerate <=> 2-Phospho-D-glycerate. 2-Phospho-D-glycerate <=> 3-Phospho-D-glycerate (R01518, EC 5.4.2.12). Catalysed by 2,3-bisphosphoglycerate-independent phosphoglycerate mutase: TTHA0116.
9) 2-Phospho-D-glycerate <=> Phosphoenolpyruvate. 2-Phospho-D-glycerate <=> Phosphoenolpyruvate + H2O (R00658, EC 4.2.1.11). Catalysed by enolase 1/2/3: TTHA0002.
10) Phosphoenolpyruvate => Pyruvate. ATP + Pyruvate <=> ADP + Phosphoenolpyruvate (R00200, EC 2.7.1.40). Catalysed by pyruvate kinase: TTHA0003.

## Gluconeogenesis, oxaloacetate => fructose-6P (module M00003, complete in this genome)
1) Oxaloacetate => Phosphoenolpyruvate. ATP + Oxaloacetate <=> ADP + Phosphoenolpyruvate + CO2 (R00341, EC 4.1.1.49). Catalysed by phosphoenolpyruvate carboxykinase (ATP): TTHA0278.
2) Phosphoenolpyruvate <=> 2-Phospho-D-glycerate. Reaction R00658 (TTHA0002), as in step 9 of module M00001.
3) 2-Phospho-D-glycerate <=> 3-Phospho-D-glycerate. Reaction R01518 (TTHA0116), as in step 8 of module M00001.
4) 3-Phospho-D-glycerate <=> 3-Phospho-D-glyceroyl phosphate. Reaction R01512 (TTHA0906), as in step 7 of module M00001.
5) 3-Phospho-D-glyceroyl phosphate <=> D-Glyceraldehyde 3-phosphate. Reaction R01061 (TTHA0905), as in step 6 of module M00001.
6) D-Glyceraldehyde 3-phosphate <=> Glycerone phosphate. Reaction R01015 (TTHA0947), as in step 5 of module M00001.
7) Glycerone phosphate + D-Glyceraldehyde 3-phosphate <=> D-Fructose 1,6-bisphosphate. Reaction R01068 (TTHA0980, TTHA1773), as in step 4 of module M00001.
8) D-Fructose 1,6-bisphosphate => D-Fructose 6-phosphate. D-Fructose 1,6-bisphosphate + H2O <=> D-Fructose 6-phosphate + Orthophosphate (R00762, EC 3.1.3.11). Catalysed by fructose 1,6-bisphosphate aldolase/phosphatase: TTHA0980; fructose-1,6-bisphosphatase II: TTHA1446.

## Pyruvate oxidation, pyruvate => acetyl-CoA (module M00307, complete in this genome)
1) Pyruvate + Thiamin diphosphate => 2-(alpha-Hydroxyethyl)thiamine diphosphate. Pyruvate + Thiamin diphosphate <=> 2-(alpha-Hydroxyethyl)thiamine diphosphate + CO2 (R00014, EC 1.2.4.1). Catalysed by pyruvate dehydrogenase E1 component subunit alpha: TTHA0939; pyruvate dehydrogenase E1 component subunit beta: TTHA0938; pyruvate dehydrogenase E1 component: TTHA0185.
2) 2-(alpha-Hydroxyethyl)thiamine diphosphate + Enzyme N6-(lipoyl)lysine <=> [Dihydrolipoyllysine-residue acetyltransferase] S-acetyldihydrolipoyllysine + Thiamin diphosphate (R03270, EC 1.2.4.1). Catalysed by pyruvate dehydrogenase E1 component subunit alpha: TTHA0939; pyruvate dehydrogenase E1 component subunit beta: TTHA0938; pyruvate dehydrogenase E1 component: TTHA0185.
3) [Dihydrolipoyllysine-residue acetyltransferase] S-acetyldihydrolipoyllysine <=> Acetyl-CoA + Enzyme N6-(dihydrolipoyl)lysine. Acetyl-CoA + Enzyme N6-(dihydrolipoyl)lysine <=> CoA + [Dihydrolipoyllysine-residue acetyltransferase] S-acetyldihydrolipoyllysine (R02569, EC 2.3.1.12). Catalysed by pyruvate dehydrogenase E2 component (dihydrolipoyllysine-residue acetyltransferase): TTHA0184.
* Alternative to steps 1-3: Pyruvate => Acetyl-CoA. Pyruvate + CoA + NAD+ <=> Acetyl-CoA + CO2 + NADH + H+ (R00209, EC 1.2.1.104). Catalysed by pyruvate dehydrogenase E1 component subunit alpha: TTHA0939; pyruvate dehydrogenase E1 component subunit beta: TTHA0938; pyruvate dehydrogenase E1 component: TTHA0185; dihydrolipoyl dehydrogenase: TTHA0287, TTHA0233; pyruvate dehydrogenase E2 component (dihydrolipoyllysine-residue acetyltransferase): TTHA0184. Alternatively: 2 Reduced ferredoxin + Acetyl-CoA + CO2 + 2 H+ <=> 2 Oxidized ferredoxin + Pyruvate + CoA (R01196, EC 1.2.7.11). Catalysed by 2-oxoglutarate/2-oxoacid ferredoxin oxidoreductase subunit alpha: TTHA1955; 2-oxoglutarate/2-oxoacid ferredoxin oxidoreductase subunit beta: TTHA1956.
4) Enzyme N6-(dihydrolipoyl)lysine <=> Enzyme N6-(lipoyl)lysine. Enzyme N6-(dihydrolipoyl)lysine + NAD+ <=> Enzyme N6-(lipoyl)lysine + NADH + H+ (R07618, EC 1.8.1.4). Catalysed by dihydrolipoyl dehydrogenase: TTHA0287, TTHA0233.

## Further reactions
* beta-D-Glucose => beta-D-Glucose 6-phosphate. ATP + beta-D-Glucose <=> ADP + beta-D-Glucose 6-phosphate (R01600, EC 2.7.1.2). Catalysed by glucokinase: TTHA0299.
* alpha-D-Glucose 6-phosphate <=> beta-D-Glucose 6-phosphate (R02739, EC 5.3.1.9). Catalysed by glucose-6-phosphate isomerase: TTHA0277.
* alpha-D-Glucose 6-phosphate <=> beta-D-Fructose 6-phosphate (R02740, EC 5.3.1.9). Catalysed by glucose-6-phosphate isomerase: TTHA0277.
* Pyruvate <=> Phosphoenolpyruvate. ATP + Pyruvate + H2O <=> AMP + Phosphoenolpyruvate + Orthophosphate (R00199, EC 2.7.9.2). Catalysed by pyruvate, water dikinase: TTHA1500.
* Pyruvate <=> Phosphoenolpyruvate. ATP + Pyruvate + Orthophosphate <=> AMP + Phosphoenolpyruvate + Diphosphate (R00206, EC 2.7.9.1). Catalysed by pyruvate, orthophosphate dikinase: TTHA0663.
* Acetate => Acetyl-CoA. ATP + Acetate + CoA <=> AMP + Diphosphate + Acetyl-CoA (R00235, EC 6.2.1.1). Catalysed by acetyl-CoA synthetase: TTHA1248, TTHA1249, TTHA1250, TTHA1285.
* (S)-Lactate <=> Pyruvate. (S)-Lactate + NAD+ <=> Pyruvate + NADH + H+ (R00703, EC 1.1.1.27). Catalysed by L-lactate dehydrogenase: TTHA1113.
* D-Glucose 1-phosphate <=> alpha-D-Glucose 6-phosphate (R00959, EC 5.4.2.2). Catalysed by phosphoglucomutase: TTHA0353.

## Modules complete in this genome
* Glycolysis, core module involving three-carbon compounds (M00002)
* Gluconeogenesis, oxaloacetate => fructose-6P (M00003)
* Glycolysis (Embden-Meyerhof pathway), glucose => pyruvate (M00001)
* Pyruvate oxidation, pyruvate => acetyl-CoA (M00307)
